Pyrimidine metabolism in Thermoclostridium stercorarium subsp. stercorarium DSM 8532
Subsystem of KBase model GCF_000331995.1, a genome-scale metabolic model of Thermoclostridium stercorarium subsp. stercorarium DSM 8532. It holds 33 reactions and 25 genes.
The model file names no subsystems; reactions are grouped by the subsystem or pathway that their identifiers have in BiGG, VMH, KEGG or MetaCyc, so a group may be only a fragment of its pathway.

1. ATP:CMP phosphotransferase, EC 2.7.4.14, 2.7.4.25
   ATP + CMP + H+ <=> ADP + CDP  (cytosol)
   Genes: CST_RS07130

2. ATP:dCMP phosphotransferase, EC 2.7.4.14, 2.7.4.25
   ATP + H+ + dCMP <=> ADP + dCDP  (cytosol)
   Genes: CST_RS07130

3. dCMP aminohydrolase, EC 3.5.4.12
   H2O + H+ + dCMP => NH3 + dUMP  (cytosol)
   Genes: CST_RS11975

4. 5,10-Methylenetetrahydrofolate:dUMP C-methyltransferase, EC 2.1.1.45
   5-10-Methylenetetrahydrofolate + dUMP => dTMP + Dihydrofolate  (cytosol)
   Genes: CST_RS09890

5. ATP:dTMP phosphotransferase, EC 2.7.4.12, 2.7.4.13, 2.7.4.9
   ATP + H+ + dTMP <=> ADP + dTDP  (cytosol)
   Genes: CST_RS05825

6. (S)-Dihydroorotate amidohydrolase, EC 3.5.2.3
   H2O + S-Dihydroorotate <=> H+ + N-Carbamoyl-L-aspartate  (cytosol)
   Genes: CST_RS09825

7. ITP:cytidine 5'-phosphotransferase, EC 2.7.1.48
   ITP + Cytidine <=> CMP + H+ + IDP  (cytosol)
   Genes: CST_RS07130

8. ITP:uridine 5'-phosphotransferase, EC 2.7.1.48
   ITP + Uridine <=> H+ + IDP + UMP  (cytosol)
   Genes: CST_RS07705 and CST_RS09880

9. GTP:uridine 5'-phosphotransferase, EC 2.7.1.48
   GTP + Uridine <=> GDP + H+ + UMP  (cytosol)
   Genes: CST_RS07705 and CST_RS09880

10. ATP:uridine 5'-phosphotransferase, EC 2.7.1.48
   ATP + Uridine <=> ADP + H+ + UMP  (cytosol)
   Genes: CST_RS07705 and CST_RS09880

11. ATP:UMP phosphotransferase, EC 2.7.4.14, 2.7.4.22, 2.7.4.4
   ATP + H+ + UMP => ADP + UDP  (cytosol)

12. GTP:cytidine 5'-phosphotransferase, EC 2.7.1.-, 2.7.1.48
   GTP + Cytidine <=> GDP + CMP + H+  (cytosol)
   Genes: CST_RS07705 and CST_RS09880

13. hydrogen-carbonate:L-glutamine amido-ligase (ADP-forming, carbamate-phosphorylating), EC 6.3.5.5
   H2O + 2 ATP + L-Glutamine + H2CO3 => 2 ADP + Phosphate + L-Glutamate + 2 H+ + Carbamoylphosphate  (cytosol)
   Genes: CST_RS03860 and CST_RS11045

14. Carbamoyl-phosphate:L-aspartate carbamoyltransferase, EC 2.1.3.2
   L-Aspartate + Carbamoylphosphate => Phosphate + H+ + N-Carbamoyl-L-aspartate  (cytosol)
   Genes: CST_RS09830

15. ATP:cytidine 5'-phosphotransferase, EC 2.7.1.-, 2.7.1.213, 2.7.1.48
   ATP + Cytidine <=> ADP + CMP + H+  (cytosol)
   Genes: CST_RS07705 and CST_RS09880

16. Deoxycytidine aminohydrolase, EC 3.5.4.14, 3.5.4.5
   H2O + H+ + Deoxycytidine => NH3 + Deoxyuridine  (cytosol)
   Genes: CST_RS09565

17. deoxyuridine:orthophosphate 2-deoxy-D-ribosyltransferase, EC 2.4.2.1, 2.4.2.23, 2.4.2.3
   Phosphate + Deoxyuridine <=> Uracil + deoxyribose-1-phosphate  (cytosol)
   Genes: CST_RS10305 or CST_RS11085

18. uracil hydro-lyase (adding D-ribose 5-phosphate;pseudouridine-5'-phosphate-forming), EC 3.2.-.-, 4.2.1.70
   Uracil + ribose-5-phosphate => H2O + Pseudouridine 5'-phosphate  (cytosol)
   Genes: (CST_RS01365 and CST_RS05120) or (CST_RS03585 and CST_RS07530)

19. UMP:diphosphate phospho-alpha-D-ribosyltransferase, EC 2.4.2.9
   Uracil + PRPP => PPi + H+ + UMP  (cytosol)
   Genes: CST_RS11980

20. Uridine:phosphate alpha-D-ribosyltransferase, EC 2.4.2.2, 2.4.2.3
   Phosphate + Uridine <=> Uracil + Ribose 1-phosphate  (cytosol)
   Genes: CST_RS11085

21. Cytidine:orthophosphate alpha-D-ribosyltransferase, EC 2.4.2.2
   Phosphate + Cytidine <=> Cytosine + Ribose 1-phosphate  (cytosol)
   Genes: CST_RS11085

22. Cytidine aminohydrolase, EC 3.5.4.5
   H2O + H+ + Cytidine => NH3 + Uridine  (cytosol)
   Genes: CST_RS09565

23. Orotidine-5'-phosphate:diphosphate phospho-alpha-D-ribosyl-transferase, EC 2.4.2.10
   PRPP + Orotate => PPi + H+ + Orotidylic acid  (cytosol)

24. orotidine-5'-phosphate carboxy-lyase (UMP-forming), EC 4.1.1.23
   H+ + Orotidylic acid => CO2 + UMP  (cytosol)
   Genes: CST_RS09820

25. 2'-Deoxyuridine 5'-triphosphate:oxydized-thioredoxin 2'-oxidoreductase, EC 1.17.4.2
   CTP + trdrd => H2O + dCTP + trdox  (cytosol)
   Genes: CST_RS00335

26. dCTP aminohydrolase, EC 3.5.4.13
   H2O + H+ + dCTP => NH3 + dUTP  (cytosol)
   Genes: CST_RS00345

27. dUTP nucleotidohydrolase, EC 3.6.1.19, 3.6.1.23
   H2O + dUTP => PPi + 2 H+ + dUMP  (cytosol)
   Genes: CST_RS12570

28. NADPH:oxidized-thioredoxin oxidoreductase, EC 1.6.4.5, 1.8.1.9
   NADPH + H+ + trdox <=> NADP + trdrd  (cytosol)
   Genes: CST_RS11850 and CST_RS11395

29. 2'-Deoxyuridine 5'-triphosphate:oxydized-thioredoxin 2'-oxidoreductase, EC 1.17.4.2
   UTP + trdrd => H2O + dUTP + trdox  (cytosol)
   Genes: CST_RS00335

30. UTP:L-glutamine amido-ligase (ADP-forming), EC 6.3.4.2
   H2O + ATP + L-Glutamine + UTP => ADP + Phosphate + L-Glutamate + CTP + 2 H+  (cytosol)
   Genes: CST_RS08340

31. UTP:ammonia ligase(ADP-forming), EC 6.3.4.2
   ATP + NH3 + UTP <=> ADP + Phosphate + CTP + 2 H+  (cytosol)
   Genes: CST_RS08340

32. CTP aminohydrolase, EC 3.5.4.13
   H2O + CTP + H+ => NH3 + UTP  (cytosol)
   Genes: CST_RS00345

33. UTP:cytidine 5'-phosphotransferase, EC 2.7.1.48
   UTP + Cytidine <=> UDP + CMP + H+  (cytosol)
   Genes: CST_RS07705 and CST_RS09880